ArabidopsisCoreModel_any_kinetic (ankueken/network_reduction_by_balanced_complexes): Calvin-Benson cycle, glycolysis
Organism: Arabidopsis thaliana
8 reactions and 13 genes.

1. PGA kinase, EC 2.7.2.3
   Adenosine triphosphate + 3-Phosphoglycerate -> Adenosine diphosphate + 3-Phospho-D-glyceroyl phosphate  (chloroplast)
   Genes: PGK1 or AT1G56190

2. PGA kinase, EC 2.7.2.3
   Adenosine diphosphate + 3-Phospho-D-glyceroyl phosphate -> Adenosine triphosphate + 3-Phosphoglycerate  (chloroplast)
   Genes: PGK1 or AT1G56190

3. TP isomerase, EC 5.3.1.1
   Glyceraldehyde 3-phosphate -> Dihydroxyacetone phosphate  (chloroplast)
   Genes: 2* (TPI or TIM)

4. FBP aldolase, EC 4.1.2.13
   Glyceraldehyde 3-phosphate + Dihydroxyacetone phosphate -> Fructose 1,6-bisphosphate  (chloroplast)
   Genes: 4* (PDE345 or FBA5 or FBA8 or FBA2 or FBA4 or FBA1)

5. FBPase_h_f, EC 3.1.3.11
   H2O, water + Fructose 1,6-bisphosphate -> Orthophosphate + Fructose 6-phosphate  (chloroplast)
   Genes: 4* (HCEF1)

6. FBPase_h_b, EC 3.1.3.11
   Orthophosphate + Fructose 6-phosphate -> H2O, water + Fructose 1,6-bisphosphate  (chloroplast)
   Genes: 4* (HCEF1)

7. FBP aldolase, EC 4.1.2.13
   Fructose 1,6-bisphosphate -> Glyceraldehyde 3-phosphate + Dihydroxyacetone phosphate  (chloroplast)
   Genes: 4* (PDE345 or FBA5 or FBA8 or FBA2 or FBA4 or FBA1)

8. TP isomerase, EC 5.3.1.1
   Dihydroxyacetone phosphate -> Glyceraldehyde 3-phosphate  (chloroplast)
   Genes: 2* (TPI or TIM)